# Nicotinate and nicotinamide metabolism - Deinococcus sp. D7000
KEGG pathway deid00760
Organism: Deinococcus sp. D7000 (Prokaryotes > Bacteria > Deinococcota > Deinococcus)
Projected from a reference pathway through KEGG orthologs, so not all of it need apply to this organism.
Only part of this genome's gene assignments is listed here.
Class: Metabolism > Metabolism of cofactors and vitamins

[Reactions]
Nicotinate D-ribonucleotide <=> Deamino-NAD+. ATP + Nicotinate D-ribonucleotide <=> Diphosphate + Deamino-NAD+ (R03005, EC 2.7.7.1). Catalysed by HTH-type transcriptional regulator, transcriptional repressor of NAD biosynthesis genes: HLB42_01410; bifunctional NMN adenylyltransferase/nudix hydrolase: HLB42_02100.
Deamino-NAD+ => NAD+. ATP + Deamino-NAD+ + Ammonia <=> AMP + Diphosphate + NAD+ (R00189, EC 6.3.1.5). Catalysed by NAD+ synthase: nadE (HLB42_11035).
Succinate semialdehyde => Succinate. Succinate semialdehyde + NAD+ + H2O <=> Succinate + NADH + H+ (R00713, EC 1.2.1.16). Catalysed by succinate-semialdehyde dehydrogenase / glutarate-semialdehyde dehydrogenase: HLB42_16065.
Succinate semialdehyde => Succinate. Succinate semialdehyde + NADP+ + H2O <=> Succinate + NADPH + H+ (R00714, EC 1.2.1.16, 1.2.1.79). Catalysed by succinate-semialdehyde dehydrogenase / glutarate-semialdehyde dehydrogenase: HLB42_16065.
Nicotinate D-ribonucleotide <=> Nicotinate. Nicotinate D-ribonucleotide + Diphosphate + ADP + Orthophosphate <=> Nicotinate + 5-Phospho-alpha-D-ribose 1-diphosphate + ATP + H2O + H+ (R01724, EC 6.3.4.21). Catalysed by nicotinate phosphoribosyltransferase: HLB42_11030.
Nicotinate D-ribonucleotide => Nicotinate D-ribonucleoside. Nicotinate D-ribonucleotide + H2O <=> Nicotinate D-ribonucleoside + Orthophosphate (R03346, EC 3.1.3.5). Catalysed by 5'-nucleotidase: HLB42_10525, HLB42_21060; 5'/3'-nucleotidase: surE (HLB42_09445); 5'-nucleotidase / UDP-sugar diphosphatase: HLB42_03940.
Nicotinate D-ribonucleoside <=> Nicotinate. Nicotinate D-ribonucleoside + Orthophosphate <=> Nicotinate + alpha-D-Ribose 1-phosphate + H+ (R02295, EC 2.4.2.1). Catalysed by purine-nucleoside phosphorylase: deoD (HLB42_11390).
Deamino-NAD+ => Nicotinate D-ribonucleotide. Deamino-NAD+ + H2O <=> AMP + Nicotinate D-ribonucleotide (R03004, EC 3.6.1.22). Catalysed by NAD+ diphosphatase: nudC (HLB42_06375).
NAD+ => Nicotinamide D-ribonucleotide. NAD+ + H2O <=> AMP + Nicotinamide D-ribonucleotide (R00103, EC 3.6.1.22). Catalysed by NAD+ diphosphatase: nudC.
Nicotinamide D-ribonucleotide <=> NAD+. ATP + Nicotinamide D-ribonucleotide <=> Diphosphate + NAD+ (R00137, EC 2.7.7.1). Catalysed by HTH-type transcriptional regulator, transcriptional repressor of NAD biosynthesis genes: HLB42_01410; bifunctional NMN adenylyltransferase/nudix hydrolase: HLB42_02100.
NAD+ => Nicotinamide. NAD+ + Histone N6-acetyl-L-lysine + H2O <=> Nicotinamide + Histone-L-lysine + O-Acetyl-ADP-ribose + H+ (R10633, EC 2.3.1.286). Catalysed by NAD-dependent protein deacetylase/lipoamidase: HLB42_06860.
NAD+ => Nicotinamide. NAD+ + Protein N6-acetyl-L-lysine + H2O <=> Nicotinamide + Protein lysine + O-Acetyl-ADP-ribose + H+ (R10634, EC 2.3.1.286). Catalysed by NAD-dependent protein deacetylase/lipoamidase: HLB42_06860.
Nicotinamide D-ribonucleotide <=> Nicotinamide. Nicotinamide D-ribonucleotide + Diphosphate <=> Nicotinamide + 5-Phospho-alpha-D-ribose 1-diphosphate (R01271, EC 2.4.2.12). Catalysed by nicotinamide phosphoribosyltransferase: HLB42_01430.
Nicotinamide D-ribonucleotide => Nicotinamide-beta-riboside. Nicotinamide D-ribonucleotide + H2O <=> Nicotinamide-beta-riboside + Orthophosphate (R02323, EC 3.1.3.5). Catalysed by 5'-nucleotidase: HLB42_10525, HLB42_21060; 5'/3'-nucleotidase: surE; 5'-nucleotidase / UDP-sugar diphosphatase: HLB42_03940.
Nicotinamide-beta-riboside <=> Nicotinamide. Nicotinamide-beta-riboside + Orthophosphate <=> Nicotinamide + alpha-D-Ribose 1-phosphate (R02294, EC 2.4.2.1). Catalysed by purine-nucleoside phosphorylase: deoD.
Nicotinamide-beta-riboside => Nicotinamide D-ribonucleotide. ATP + Nicotinamide-beta-riboside <=> ADP + Nicotinamide D-ribonucleotide (R02324, EC 2.7.1.22). Catalysed by HTH-type transcriptional regulator, transcriptional repressor of NAD biosynthesis genes: HLB42_01410.
